One subsystem of Lactobacillus delbrueckii subsp. bulgaricus PB2003/044-T3-4 (Tjmoutinho/Lactobacillus), a genome-scale metabolic model of Lactobacillus delbrueckii subsp. bulgaricus: 4 reactions and 2 genes.
The model file names no subsystems; reactions are grouped by the subsystem or pathway that their identifiers have in BiGG, VMH, KEGG or MetaCyc, so a group may be only a fragment of its pathway.

1. 2-amino-4-hydroxy-6-hydroxymethyl-7,8-dihydropteridine-diphosphate:4-aminobenzoate 2-amino-4-hydroxydihydropteridine-6-methenyltransferase, EC 2.5.1.15
   ABEE + 2-Amino-4-hydroxy-6-hydroxymethyl-7-8-dihydropteridinediphosphate => PPi + H+ + Dihydropteroate  (cytosol)
   Genes: 784613_._4_._peg_._273

2. 2-amino-4-hydroxy-6-hydroxymethyl-7,8-dihydropteridine:4-aminobenzoate 2-amino-4-hydroxydihydropteridine-6-methenyltransferase, EC 2.5.1.15
   ABEE + 6-hydroxymethyl dihydropterin <=> H2O + Dihydropteroate  (cytosol)
   Genes: 784613_._4_._peg_._273

3. 7,8-dihydropteroate:L-glutamate ligase (ADP-forming), EC 6.3.2.12, 6.3.2.17
   ATP + L-Glutamate + Dihydropteroate => ADP + Phosphate + H+ + Dihydrofolate  (cytosol)
   Genes: 784613_._4_._peg_._155 and 784613_._4_._peg_._155

4. Tetrahydrofolate:L-glutamate gamma-ligase (ADP-forming), EC 6.3.2.17
   ATP + L-Glutamate + Tetrahydrofolate => ADP + Phosphate + H+ + THF-L-glutamate  (cytosol)
   Genes: 784613_._4_._peg_._155 and 784613_._4_._peg_._155

Subsystem: Folate biosynthesis